De Novo Triacylglycerol Biosynthesis TG(16:0/22:1(13Z)/22:5(7Z,10Z,13Z,16Z,19Z)) (SMP0089453, PW090473)

Organism: Rattus norvegicus
Category: Metabolic

Description
A triglyceride (TG, triacylglycerol, TAG, or triacylglyceride) is an ester derived from glycerol and three fatty acids. Triglycerides are the main constituents of body fat in humans and other animals, as well as vegetable fat. They are also present in the blood to enable the bidirectional transference of adipose fat and blood glucose from the liver, and are a major component of human skin oils (Wikipedia). De novo biosynthesis of triglycerides is also known as the phosphatidic acid pathway, and it is mainly associated with the liver and adipose tissue. All membrane-localized enzymes are coloured dark green in the image. First, dihydroxyacetone phosphate (or glycerone phosphate) from glycolysis is used by the cytosolic enzyme glycerol-3-phosphate dehydrogenase [NAD(+)] to synthesize sn-glycerol 3-phosphate. Second, the mitochondrial outer membrane enzyme glycerol-3-phosphate acyltransferase esterifies an acyl-group to the sn-1 position of sn-glycerol 3-phosphate to form 1-acyl-sn-glycerol 3-phosphate (lysophosphatidic acid or LPA). The next three steps are localized to the endoplasmic reticulum membrane. The enzyme 1-acyl-sn-glycerol-3-phosphate acyltransferase converts LPA into phosphatidic acid (1,2-diacyl-sn-glycerol 3-phosphate) by esterifying an acyl-group to the sn-2 position of the glycerol backbone. Next, magnesium-dependent phosphatidate phosphatase catalyzes the conversion of phosphatidic acid into diacylglycerol. Last, the enzyme diacylglycerol O-acyltransferase synthesizes triacylglycerol from diacylglycerol and a fatty acyl-CoA.

Proteins
Glycerol-3-phosphate dehydrogenase [NAD(+)] (Gpd1l, D3ZAP9); Glycerol-3-phosphate acyltransferase 2, mitochondrial (Gpat2, D3ZI76); 1-acylglycerol-3-phosphate O-acyltransferase 1; Lipin 2; Diacylglycerol O-acyltransferase 1 (Dgat1, Q9ERM3)

Metabolites
Clupanodonoyl-CoA; Coenzyme A; DG(16:0/22:1(13Z)/0:0); Dihydroxyacetone phosphate; Erucoyl-CoA; Glycerol 3-phosphate; Hydrogen Ion; LPA(16:0/0:0); NAD; NADH; PA(16:0/22:1(13Z)); Palmityl-CoA; Phosphate; TG(16:0/22:1(13Z)/22:5(7Z,10Z,13Z,16Z,19Z)); Water

Steps
1. NADH + Dihydroxyacetone phosphate + Hydrogen Ion => NAD + Glycerol 3-phosphate; enzyme: Glycerol-3-phosphate dehydrogenase [NAD(+)], cytoplasmic (Gpd1l)
2. Palmityl-CoA + Glycerol 3-phosphate => Coenzyme A + LPA(16:0/0:0); enzyme: Glycerol-3-phosphate acyltransferase 2, mitochondrial (Gpat2)
3. Transport: LPA(16:0/0:0) [Mitochondrial Outer Membrane] => LPA(16:0/0:0) [Endoplasmic Reticulum Membrane]
4. LPA(16:0/0:0) + Erucoyl-CoA => Coenzyme A + PA(16:0/22:1(13Z)); enzyme: 1-acylglycerol-3-phosphate O-acyltransferase 1
5. Water + PA(16:0/22:1(13Z)) => DG(16:0/22:1(13Z)/0:0) + Phosphate; enzyme: Lipin 2
6. Clupanodonoyl-CoA + DG(16:0/22:1(13Z)/0:0) => Coenzyme A + TG(16:0/22:1(13Z)/22:5(7Z,10Z,13Z,16Z,19Z)); enzyme: Diacylglycerol O-acyltransferase (Dgat1)

Linked pathways
Glycolysis via Dihydroxyacetone phosphate